Neuro SBML fbc format (chaplenf/microBiome-v2.1): Pyrimidine metabolism
Organism: an organism or community that the file does not name
33 reactions and 28 genes.
The model file names no subsystems; reactions are grouped by the subsystem or pathway that their identifiers have in BiGG, VMH, KEGG or MetaCyc, so a group may be only a fragment of its pathway.

1. 2'-Deoxycytidine 5'-monophosphate phosphohydrolase (rxn01218), EC 3.1.3.-, 3.1.3.5
   H2O + dCMP → Phosphate + H+ + Deoxycytidine  (cytosol)
   Genes: peg__SBML_DOT__922

2. ITP:cytidine 5'-phosphotransferase (rxn00707), EC 2.7.1.48
   ITP + Cytidine ⇌ CMP + IDP  (cytosol)
   Genes: peg__SBML_DOT__1879

3. Carbon-dioxide:L-glutamine amido-ligase (ADP-forming, (rxn00414), EC 6.3.5.5
   H2O + 2 ATP + L-Glutamine + H2CO3 → 2 ADP + Phosphate + L-Glutamate + H+ + Carbamoylphosphate  (cytosol)
   Genes: peg__SBML_DOT__1594 and peg__SBML_DOT__1595

4. Carbamoyl-phosphate:L-aspartate carbamoyltransferase (rxn01018), EC 2.1.3.2
   L-Aspartate + Carbamoylphosphate → Phosphate + 2 H+ + N-Carbamoyl-L-aspartate  (cytosol)
   Genes: peg__SBML_DOT__1598

5. (S)-Dihydroorotate amidohydrolase (rxn01465), EC 3.5.2.3
   H2O + S-Dihydroorotate ⇌ H+ + N-Carbamoyl-L-aspartate  (cytosol)
   Genes: peg__SBML_DOT__1597 or peg__SBML_DOT__705

6. ATP:nucleoside-diphosphate phosphatransferase (rxn00117), EC 2.7.4.6
   ATP + UDP ⇌ ADP + UTP  (cytosol)
   Genes: peg__SBML_DOT__139

7. Uridine triphosphate pyrophosphohydrolase (rxn00463), EC 3.6.1.19, 3.6.1.8
   H2O + UTP → PPi + UMP  (cytosol)
   Genes: peg__SBML_DOT__265

8. Uridine 5'-monophosphate phosphohydrolase (rxn00708), EC 3.1.3.5
   H2O + UMP → Phosphate + H+ + Uridine  (cytosol)
   Genes: peg__SBML_DOT__922

9. ATP:nucleoside-phosphate phosphotransferase (rxn00119), EC 2.7.4.14, 2.7.4.22, 2.7.4.4
   ATP + UMP ⇌ ADP + UDP  (cytosol)
   Genes: peg__SBML_DOT__1647 or peg__SBML_DOT__1879

10. UTP:ammonia ligase(ADP-forming) (rxn00412), EC 6.3.4.2
   H2O + ATP + L-Glutamine + UTP → ADP + Phosphate + L-Glutamate + CTP + 2 H+  (cytosol)
   Genes: peg__SBML_DOT__1013

11. CTP aminohydrolase (rxn00407), EC 3.5.4.13
   H2O + CTP + H+ → NH3 + UTP  (cytosol)
   Genes: peg__SBML_DOT__606

12. UTP:ammonia ligase(ADP-forming) (rxn00410), EC 6.3.4.2
   ATP + NH3 + UTP ⇌ ADP + Phosphate + CTP + 2 H+  (cytosol)
   Genes: peg__SBML_DOT__1013

13. ATP:nucleoside-diphosphate phosphatransferase (rxn00409), EC 2.7.4.6
   ATP + CDP ⇌ ADP + CTP  (cytosol)
   Genes: peg__SBML_DOT__139

14. (S)-Dihydroorotate:oxygen oxidoreductase (rxn01360), EC 1.3.3.1, 1.3.98.1
   O2 + S-Dihydroorotate → H2O2 + Orotate  (cytosol)
   Genes: peg__SBML_DOT__2122

15. Orotidine-5'-phosphate:pyrophosphate phosphoribosyltransferase (rxn01362), EC 2.4.2.10
   PRPP + Orotate → PPi + Orotidylic acid  (cytosol)
   Genes: peg__SBML_DOT__1665

16. Orotidine-5'-phosphate carboxy-lyase (rxn00710), EC 4.1.1.23
   H+ + Orotidylic acid → CO2 + UMP  (cytosol)
   Genes: peg__SBML_DOT__1876

17. Uracil hydro-lyase (adding D-ribose 5-phosphate) (rxn00776), EC 3.2.-.-, 4.2.1.70
   Uracil + ribose-5-phosphate ⇌ H2O + Pseudouridine 5'-phosphate  (cytosol)
   Genes: (peg__SBML_DOT__1396 and peg__SBML_DOT__421 and peg__SBML_DOT__489) or (peg__SBML_DOT__669 and peg__SBML_DOT__736)

18. UMP:pyrophosphate phosphoribosyltransferase (rxn00711), EC 2.4.2.9
   Uracil + PRPP → PPi + UMP  (cytosol)
   Genes: peg__SBML_DOT__1599

19. ATP:CMP phosphotransferase (rxn01219), EC 2.7.4.14, 2.7.4.25
   ATP + dCMP ⇌ ADP + dCDP  (cytosol)
   Genes: peg__SBML_DOT__1879

20. ATP:nucleoside-diphosphate phosphatransferase (rxn01673), EC 2.7.4.6
   ATP + dCDP ⇌ ADP + dCTP  (cytosol)
   Genes: peg__SBML_DOT__139

21. dCTP aminohydrolase (rxn01672), EC 3.5.4.13
   H2O + H+ + dCTP → NH3 + dUTP  (cytosol)
   Genes: peg__SBML_DOT__606

22. ATP:nucleoside-diphosphate phosphatransferase (rxn01678), EC 2.7.4.6
   ATP + dUDP ⇌ ADP + dUTP  (cytosol)
   Genes: peg__SBML_DOT__139

23. dUTP nucleotidohydrolase (rxn01519), EC 3.6.1.19, 3.6.1.23
   H2O + dUTP → PPi + dUMP  (cytosol)
   Genes: peg__SBML_DOT__1402

24. ATP:dTMP phosphotransferase (rxn01517), EC 2.7.4.4, 2.7.4.9
   ATP + dUMP ⇌ ADP + dUDP  (cytosol)
   Genes: peg__SBML_DOT__1647

25. 5'-nucleotidase (dUMP) (rxn01521), EC 3.1.3.5
   H2O + dUMP → Phosphate + H+ + Deoxyuridine  (cytosol)
   Genes: peg__SBML_DOT__922

26. 5,10-Methylenetetrahydrofolate:dUMP C-methyltransferase (rxn01520), EC 2.1.1.45
   5-10-Methylenetetrahydrofolate + dUMP → dTMP + Dihydrofolate  (cytosol)
   Genes: peg__SBML_DOT__551

27. Thymidylate 5'-phosphohydrolase (rxn01145), EC 3.1.3.35, 3.1.3.5
   H2O + dTMP → Phosphate + H+ + Thymidine  (cytosol)
   Genes: peg__SBML_DOT__922

28. ATP:dTMP phosphotransferase (rxn01513), EC 2.7.4.12, 2.7.4.13, 2.7.4.9
   ATP + dTMP ⇌ ADP + dTDP  (cytosol)
   Genes: peg__SBML_DOT__103 or peg__SBML_DOT__2084

29. ATP:nucleoside-diphosphate phosphatransferase (rxn01512), EC 2.7.4.6
   ATP + dTDP ⇌ ADP + TTP  (cytosol)
   Genes: peg__SBML_DOT__139

30. ATP:CMP phosphotransferase (rxn00364), EC 2.7.4.14, 2.7.4.25
   ATP + CMP ⇌ ADP + CDP  (cytosol)
   Genes: peg__SBML_DOT__1879

31. 2'-Deoxycytidine diphosphate:oxidized-thioredoxin 2'-oxidoreductase (rxn06076), EC 1.17.4.1
   CDP + trdrd → H2O + dCDP + trdox  (cytosol)
   Genes: peg__SBML_DOT__2315 and peg__SBML_DOT__2316

32. TRDR (rxn05289), EC 1.6.4.5, 1.8.1.9
   NADPH + H+ + trdox ⇌ NADP + trdrd  (cytosol)
   Genes: peg__SBML_DOT__1850

33. 2'-Deoxyuridine 5'-diphosphate:oxidized-thioredoxin (rxn06075), EC 1.17.4.1
   UDP + trdrd → H2O + dUDP + trdox  (cytosol)
   Genes: peg__SBML_DOT__2315 and peg__SBML_DOT__2316